One subsystem of EMBL GEMs Streptomyces albus DSM 41398, a genome-scale metabolic model of Streptomyces albus DSM 41398: 19 reactions and 13 genes.
The model file names no subsystems; reactions are grouped by the subsystem or pathway that their identifiers have in BiGG, VMH, KEGG or MetaCyc, so a group may be only a fragment of its pathway.

reaction | equation | compartment | EC | gene rule | PMID
Homoserine O trans acetylase | Acetyl-CoA + L-Homoserine <=> CoA + O Acetyl L homoserine | cytosol | 2.3.1.31 | - | -
O acetylhomoserine  thiol  lyase | Hydrogen sulfide + O Acetyl L homoserine => Acetate + H+ + L-Homocysteine | cytosol | 2.5.1.49 | WP_040257381.1 | -
Adenosylhomocysteinase | S-Adenosyl-L-homocysteine + H2O <=> Adenosine + L-Homocysteine | cytosol | 3.3.1.1 | WP_040249376.1 | -
Cystathionine beta synthase | L-Homocysteine + L-Serine => L-Cystathionine + H2O | cytosol | 4.2.1.22 | WP_040249493.1 | -
Cystathionine g lyase | L-Cystathionine + H2O => 2-Oxobutanoate + L-Cysteine + Ammonium | cytosol | 4.4.1.1 | WP_040257381.1 | -
Metb1 | L-Cysteine + O Acetyl L homoserine => Acetate + L-Cystathionine + H+ | cytosol | 2.5.1.48 | WP_040257381.1 | -
O-succinylhomoserine lyase (L-cysteine) | L-Cysteine + O-Succinyl-L-homoserine => L-Cystathionine + H+ + Succinate | cytosol | 2.5.1.48 | WP_040257381.1 | -
Homocysteine S-methyltransferase | S-Adenosyl-L-methionine + L-Homocysteine => S-Adenosyl-L-homocysteine + H+ + L-Methionine | cytosol | 2.1.1.10 | WP_040249824.1 or WP_040258544.1 | -
Cytosine 5 methyltransferase | S-Adenosyl-L-methionine + Cytosine <=> S-Adenosyl-L-homocysteine + H+ + 5-Methylcytosine | cytosol | 2.1.1.37 | - | -
Methionine adenosyltransferase | ATP + H2O + L-Methionine => S-Adenosyl-L-methionine + Phosphate + Diphosphate | cytosol | 2.5.1.6 | WP_040255112.1 | -
Methionine g lyase | H2O + L-Methionine => 2-Oxobutanoate + Ammonium + Methanethiol | cytosol | 4.4.1.11 | WP_040255227.1 | -
Methionine oxidation (spontaneous) | Hydrogen peroxide + L-Methionine => H2O + L-Methionine Sulfoxide | cytosol | - | none (spontaneous) | -
L-methionine-S-oxide reductase | L-Methionine Sulfoxide + Reduced thioredoxin => H2O + L-Methionine + Oxidized thioredoxin | cytosol | 1.8.4.14 | (WP_040251263.1 and WP_040253105.1) or (WP_040253105.1 and WP_040255613.1) or (WP_040253105.1 and WP_078844808.1) | -
Methionine oxidation 2 (spontaneous) | Hydrogen peroxide + L-Methionine => H2O + L-methionine-R-sulfoxide | cytosol | - | none (spontaneous) | -
L-methionine-R-sulfoxide reductase | L-methionine-R-sulfoxide + Reduced thioredoxin => H2O + L-Methionine + Oxidized thioredoxin | cytosol | 1.8.4.14 | WP_040246545.1 | -
Methionine synthase | 5-Methyltetrahydrofolate + L-Homocysteine => H+ + L-Methionine + 5,6,7,8-Tetrahydrofolate | cytosol | 2.1.1.13 | WP_040254941.1 | -
Homoserine O-succinyltransferase | L-Homoserine + Succinyl-CoA => CoA + O-Succinyl-L-homoserine | cytosol | 2.3.1.46 | - | -
O-succinylhomoserine lyase (H2S) | Hydrogen sulfide + O-Succinyl-L-homoserine => H+ + L-Homocysteine + Succinate | cytosol | 2.5.1.48 | WP_040257381.1 | -
O succinylhomoserine lyase  elimination   reversible | H2O + O-Succinyl-L-homoserine => 2-Oxobutanoate + H+ + Ammonium + Succinate | cytosol | 4.2.99.9 | WP_040257381.1 | -

Subsystem: Methionine Metabolism